One subsystem of agita_genomic (mishakula-group/Dechloromonas_agitata_GSM), a genome-scale metabolic model of an organism or community that the file does not name: 20 reactions and 8 genes.

1. L-Leucine:2-oxoglutarate aminotransferase, EC 2.6.1.42
   2-Oxoglutarate-c0 + L-Leucine-c0 <-> L-Glutamate-c0 + 4MOP-c0  (cytosol)
   Genes: NZ_KI912532_1_1054905_1054018 or NZ_KI912532_1_3609769_3610662

2. L-Valine:2-oxoglutarate aminotransferase, EC 2.6.1.42
   2-Oxoglutarate-c0 + L-Valine-c0 <-> L-Glutamate-c0 + 3-Methyl-2-oxobutanoate-c0  (cytosol)
   Genes: NZ_KI912532_1_1054905_1054018 or NZ_KI912532_1_3609769_3610662

3. L-Isoleucine:2-oxoglutarate aminotransferase, EC 2.6.1.42
   2-Oxoglutarate-c0 + L-Isoleucine-c0 <-> L-Glutamate-c0 + 3MOP-c0  (cytosol)
   Genes: NZ_KI912532_1_1054905_1054018 or NZ_KI912532_1_3609769_3610662

4. (R)-2,3-Dihydroxy-3-methylbutanoate hydro-lyase, EC 4.2.1.9
   (R)-2,3-Dihydroxy-3-methylbutanoate-c0 -> H2O-c0 + 3-Methyl-2-oxobutanoate-c0  (cytosol)
   Genes: NZ_KI912532_1_537018_535171

5. pyruvate:pyruvate acetaldehydetransferase (decarboxylating), EC 2.2.1.6, 4.1.3.18
   H+-c0 + 2 Pyruvate-c0 -> CO2-c0 + ALCTT  (cytosol)
   Genes: (NZ_KI912532_1_2337669_2335999 or NZ_KI912532_1_3446286_3444598) and NZ_KI912532_1_3444569_3444081

6. 2-Acetolactate pyruvate-lyase (carboxylating), EC 2.2.1.6, 4.1.3.18
   ALCTT + TPP-c0 <-> Pyruvate-c0 + 2-Hydroxyethyl-ThPP-c0  (cytosol)
   Genes: (NZ_KI912532_1_2337669_2335999 or NZ_KI912532_1_3446286_3444598) and NZ_KI912532_1_3444569_3444081

7. (S)-2-Aceto-2-hydroxybutanoate pyruvate-lyase (carboxylating), EC 2.2.1.6, 4.1.3.18
   2-Hydroxyethyl-ThPP-c0 + 2-Oxobutyrate-c0 <-> TPP-c0 + 2-Aceto-2-hydroxybutanoate  (cytosol)
   Genes: (NZ_KI912532_1_2337669_2335999 or NZ_KI912532_1_3446286_3444598) and NZ_KI912532_1_3444569_3444081

8. (S)-2-Aceto-2-hydroxybutanoate:NADP+ oxidoreductase (isomerizing), EC 1.1.1.86, 1.1.1.89
   2-Aceto-2-hydroxybutanoate <-> (R)-3-Hydroxy-3-methyl-2-oxopentanoate-c0  (cytosol)
   Genes: NZ_KI912532_1_3444052_3443039

9. (R)-2,3-Dihydroxy-3-methylpentanoate:NADP+ oxidoreductase (isomerizing), EC 1.1.1.86, 1.1.1.89
   NADP-c0 + 2,3-Dihydroxy-3-methylvalerate <-> H+-c0 + NADPH-c0 + (R)-3-Hydroxy-3-methyl-2-oxopentanoate-c0  (cytosol)
   Genes: NZ_KI912532_1_3444052_3443039

10. pyruvate:thiamin diphosphate acetaldehydetransferase (decarboxylating), EC 1.2.4.1
   H+-c0 + Pyruvate-c0 + TPP-c0 -> CO2-c0 + 2-Hydroxyethyl-ThPP-c0  (cytosol)
   Genes: NZ_KI912532_1_1383531_1382638 and (NZ_KI912532_1_2337669_2335999 or NZ_KI912532_1_3446286_3444598) and NZ_KI912532_1_3444569_3444081

11. (S)-2-Acetolactate pyruvate-lyase (carboxylating), EC 2.2.1.6, 4.1.3.18
   TPP-c0 + (S)-2-Acetolactate-c0 <-> Pyruvate-c0 + 2-Hydroxyethyl-ThPP-c0  (cytosol)
   Genes: (NZ_KI912532_1_2337669_2335999 or NZ_KI912532_1_3446286_3444598) and NZ_KI912532_1_3444569_3444081

12. pyruvate:2-oxobutanoate acetaldehydetransferase (decarboxylating), EC 2.2.1.6, 4.1.3.18
   H+-c0 + Pyruvate-c0 + 2-Oxobutyrate-c0 -> CO2-c0 + 2-Aceto-2-hydroxybutanoate  (cytosol)
   Genes: (NZ_KI912532_1_2337669_2335999 or NZ_KI912532_1_3446286_3444598) and NZ_KI912532_1_3444569_3444081

13. ketol-acid reductoisomerase (2-Acetolactate), EC 1.1.1.86, 1.1.1.89
   H+-c0 + NADPH-c0 + 2-Aceto-2-hydroxybutanoate <-> NADP-c0 + 2,3-Dihydroxy-3-methylvalerate  (cytosol)
   Genes: NZ_KI912532_1_3444052_3443039

14. (R)-2,3-Dihydroxy-3-methylpentanoate hydro-lyase, EC 4.2.1.9
   2,3-Dihydroxy-3-methylvalerate -> H2O-c0 + 3MOP-c0  (cytosol)
   Genes: NZ_KI912532_1_537018_535171

15. (R)-2,3-Dihydroxy-3-methylbutanoate:NADP+ oxidoreductase (isomerizing), EC 1.1.1.86, 1.1.1.89
   NADP-c0 + 2,3-Dihydroxy-isovalerate <-> H+-c0 + NADPH-c0 + 2-Oxo-3-hydroxyisovalerate-c0  (cytosol)
   Genes: NZ_KI912532_1_3444052_3443039

16. (S)-2-Acetolactate methylmutase, EC 1.1.1.86, 1.1.1.89
   (S)-2-Acetolactate-c0 <-> 2-Oxo-3-hydroxyisovalerate-c0  (cytosol)
   Genes: NZ_KI912532_1_3444052_3443039

17. 2,3-Dihydroxy-3-methylbutanoate:NADP+ oxidoreductase (isomerizing), EC 1.1.1.86, 1.1.1.89
   H+-c0 + ALCTT + NADPH-c0 -> NADP-c0 + 2,3-Dihydroxy-isovalerate  (cytosol)
   Genes: NZ_KI912532_1_3444052_3443039

18. 2,3-Dihydroxy-3-methylbutanoate hydro-lyase, EC 4.2.1.9
   2,3-Dihydroxy-isovalerate -> H2O-c0 + 3-Methyl-2-oxobutanoate-c0  (cytosol)
   Genes: NZ_KI912532_1_537018_535171

19. (R)-2,3-Dihydroxy-3-methylbutanoate:NADP+ oxidoreductase (isomerizing), EC 1.1.1.86, 1.1.1.89
   NADP-c0 + (R)-2,3-Dihydroxy-3-methylbutanoate-c0 <-> H+-c0 + NADPH-c0 + (S)-2-Acetolactate-c0  (cytosol)
   Genes: NZ_KI912532_1_3444052_3443039

20. pyruvate:pyruvate acetaldehydetransferase (decarboxylating), EC 2.2.1.6, 4.1.3.18
   H+-c0 + 2 Pyruvate-c0 -> CO2-c0 + (S)-2-Acetolactate-c0  (cytosol)
   Genes: (NZ_KI912532_1_2337669_2335999 or NZ_KI912532_1_3446286_3444598) and NZ_KI912532_1_3444569_3444081

Genes: NZ_KI912532_1_2337669_2335999, NZ_KI912532_1_3446286_3444598, NZ_KI912532_1_3444569_3444081, NZ_KI912532_1_1383531_1382638, NZ_KI912532_1_1054905_1054018, NZ_KI912532_1_3609769_3610662, NZ_KI912532_1_537018_535171, NZ_KI912532_1_3444052_3443039

Subsystem: L-valine biosynthesis